# Cardiolipin Biosynthesis CL(a-13:0/i-12:0/i-12:0/i-16:0) (SMP0045374, PW046280)

Organism: Homo sapiens
Category: Disease

## Description
Cardiolipin (CL) is an important component of the inner mitochondrial membrane where it constitutes about 20% of the total lipid composition. It is essential for the optimal function of numerous enzymes that are involved in mitochondrial energy metabolism. (Wikipedia) Cardiolipin biosynthesis occurs mainly in the mitochondria, but there also exists an alternative synthesis route for CDP-diacylglycerol that takes place in the endoplasmic reticulum. This second route may supplement this pathway. All membrane-localized enzymes are coloured dark green in the image. First, dihydroxyacetone phosphate (or glycerone phosphate) from glycolysis is used by the cytosolic enzyme glycerol-3-phosphate dehydrogenase [NAD(+)] to synthesize sn-glycerol 3-phosphate. Second, the mitochondrial outer membrane enzyme glycerol-3-phosphate acyltransferase esterifies an acyl-group to the sn-1 position of sn-glycerol 3-phosphate to form 1-acyl-sn-glycerol 3-phosphate (lysophosphatidic acid or LPA). Third, the enzyme 1-acyl-sn-glycerol-3-phosphate acyltransferase converts LPA into phosphatidic acid (PA or 1,2-diacyl-sn-glycerol 3-phosphate) by esterifying an acyl-group to the sn-2 position of the glycerol backbone. PA is then transferred to the inner mitochondrial membrane to continue cardiolipin synthesis. Fourth, magnesium-dependent phosphatidate cytidylyltransferase catalyzes the conversion of PA into CDP-diacylglycerol. Fifth, CDP-diacylglycerol--glycerol-3-phosphate 3-phosphatidyltransferase synthesizes phosphatidylglycerophosphate (PGP). Sixth, phosphatidylglycerophosphatase and protein-tyrosine phosphatase dephosphorylates PGP to form phosphatidylglycerol (PG). Last, cardiolipin synthase catalyzes the synthesis of cardiolipin by transferring a phosphatidyl group from a second CDP-diacylglycerol to PG. It requires a divalent metal cation cofactor. Newly synthesized cardiolipins undergo remodeling, a process carried out by the enzyme tafazzin. A mutated tafazzin gene disrupts this post-synthetic remodeling and causes Barth syndrome (BTHS), an X-linked human disease (PMID: 16973164). BTHS patients seem to lack acyl specificity and consequently, many potential cardiolipin species can exist (PMID: 16226238).

## Reactions and transport
1. NADH + Dihydroxyacetone phosphate + Hydrogen Ion => NAD + Glycerol 3-phosphate; catalysed by Glycerol-3-phosphate dehydrogenase [NAD(+)], cytoplasmic (GPD1)
2. Anteisotridecanoyl-CoA + Glycerol 3-phosphate => Coenzyme A + LPA(a-13:0/0:0); catalysed by Glycerol-3-phosphate acyltransferase 1, mitochondrial (GPAM)
3. Isododecanoyl-CoA + LPA(a-13:0/0:0) => Coenzyme A + PA(a-13:0/i-12:0); catalysed by 1-acyl-sn-glycerol-3-phosphate acyltransferase epsilon (AGPAT5)
4. PA(a-13:0/i-12:0) + Cytidine triphosphate => CDP-DG(a-13:0/i-12:0) + Pyrophosphate; catalysed by Phosphatidate cytidylyltransferase 2 (CDS2); EC 2.7.7.41
5. CDP-DG(a-13:0/i-12:0) + Glycerol 3-phosphate => Cytidine monophosphate + PGP(a-13:0/i-12:0); catalysed by CDP-diacylglycerol--glycerol-3-phosphate 3-phosphatidyltransferase, mitochondrial (PGS1); EC 2.7.8.5
6. Water + PGP(a-13:0/i-12:0) => PG(a-13:0/i-12:0) + Phosphate; catalysed by Phosphatidylglycerophosphatase and protein-tyrosine phosphatase 1 (PTPMT1)
7. CDP-DG(i-12:0/i-16:0) + PG(a-13:0/i-12:0) => Cytidine monophosphate + CL(a-13:0/i-12:0/i-12:0/i-16:0); catalysed by Cardiolipin synthase (CRLS1)

## Linked pathways
Glycolysis via Dihydroxyacetone phosphate

## Proteins
Phosphatidate cytidylyltransferase 2 (CDS2, O95674); Cardiolipin synthase (CRLS1, Q9UJA2); CDP-diacylglycerol--glycerol-3-phosphate 3-phosphatidyltransferase, mitochondrial (PGS1, Q32NB8); Glycerol-3-phosphate acyltransferase 1, mitochondrial (GPAM, Q9HCL2); Glycerol-3-phosphate dehydrogenase [NAD(+)], cytoplasmic (GPD1, P21695); Phosphatidylglycerophosphatase and protein-tyrosine phosphatase 1 (PTPMT1, Q8WUK0); 1-acyl-sn-glycerol-3-phosphate acyltransferase epsilon (AGPAT5, Q9NUQ2)

## Metabolites
Anteisotridecanoyl-CoA; CDP-DG(a-13:0/i-12:0); CDP-DG(i-12:0/i-16:0); CL(a-13:0/i-12:0/i-12:0/i-16:0); Coenzyme A; Cytidine monophosphate; Cytidine triphosphate; Dihydroxyacetone phosphate; Glycerol 3-phosphate; Hydrogen Ion; Isododecanoyl-CoA; LPA(a-13:0/0:0); NAD; NADH; PA(a-13:0/i-12:0); PG(a-13:0/i-12:0); PGP(a-13:0/i-12:0); Phosphate; Pyrophosphate; Water

## References
PMID 16678169, PMID 21173190, PMID 22409430, PMID 18238778, PMID 16460752, PMID 24549054, PMID 7772607, PMID 14702039, PMID 17974005